A KEGG organism pathway
Organism: Klebsiella ornithinolytica B6 (Prokaryotes > Bacteria > Enterobacteria > Klebsiella)
Derived from the reference map by orthology, which does not show that the pathway is active here.

[Reaction sequence 1]
Step 1: beta-D-Glucose 6-phosphate => D-Glucono-1,5-lactone 6-phosphate. beta-D-Glucose 6-phosphate + NADP+ <=> D-Glucono-1,5-lactone 6-phosphate + NADPH + H+ (R02736, EC 1.1.1.363, 1.1.1.49). Catalysed by glucose-6-phosphate 1-dehydrogenase: RORB6_02930. Alternatively: beta-D-Glucose 6-phosphate + NAD+ <=> D-Glucono-1,5-lactone 6-phosphate + NADH + H+ (R10907, EC 1.1.1.363). Catalysed by glucose-6-phosphate 1-dehydrogenase: RORB6_02930.
Step 2: D-Glucono-1,5-lactone 6-phosphate => 6-Phospho-D-gluconate. D-Glucono-1,5-lactone 6-phosphate + H2O <=> 6-Phospho-D-gluconate (R02035, EC 3.1.1.31). Catalysed by 6-phosphogluconolactonase: RORB6_11285, RORB6_16360.
Step 3: 6-Phospho-D-gluconate => D-Ribulose 5-phosphate. 6-Phospho-D-gluconate + NADP+ <=> D-Ribulose 5-phosphate + CO2 + NADPH + H+ (R01528, EC 1.1.1.44). Catalysed by 6-phosphogluconate dehydrogenase: RORB6_02100. Alternatively: 6-Phospho-D-gluconate + NAD+ <=> D-Ribulose 5-phosphate + CO2 + NADH + H+ (R10221, EC 1.1.1.343). Catalysed by 6-phosphogluconate dehydrogenase: RORB6_02100.
Step 4: D-Ribulose 5-phosphate <=> D-Xylulose 5-phosphate (R01529, EC 5.1.3.1). Catalysed by ribulose-phosphate 3-epimerase: RORB6_20645.
Step 5: From the product of step 3: D-Ribulose 5-phosphate <=> D-Ribose 5-phosphate. D-Ribose 5-phosphate <=> D-Ribulose 5-phosphate (R01056, EC 5.3.1.6). Catalysed by ribose 5-phosphate isomerase A: RORB6_22765; ribose 5-phosphate isomerase B: RORB6_09035, RORB6_17025.
Step 6: D-Ribose 5-phosphate + D-Xylulose 5-phosphate <=> Sedoheptulose 7-phosphate + D-Glyceraldehyde 3-phosphate. Sedoheptulose 7-phosphate + D-Glyceraldehyde 3-phosphate <=> D-Ribose 5-phosphate + D-Xylulose 5-phosphate (R01641, EC 2.2.1.1). Catalysed by transketolase: RORB6_00580, RORB6_09025, RORB6_10500, RORB6_10505, RORB6_12085, RORB6_12090, RORB6_22725.
Step 7: Sedoheptulose 7-phosphate + D-Glyceraldehyde 3-phosphate <=> D-Erythrose 4-phosphate + D-Fructose 6-phosphate (R08575, EC 2.2.1.2). Catalysed by transaldolase: RORB6_09030, RORB6_15175.
Step 8: D-Erythrose 4-phosphate + D-Xylulose 5-phosphate <=> D-Fructose 6-phosphate + D-Glyceraldehyde 3-phosphate. D-Fructose 6-phosphate + D-Glyceraldehyde 3-phosphate <=> D-Erythrose 4-phosphate + D-Xylulose 5-phosphate (R01067, EC 2.2.1.1). Catalysed by transketolase: RORB6_00580, RORB6_09025, RORB6_10500, RORB6_10505, RORB6_12085, RORB6_12090, RORB6_22725.
Step 9: D-Fructose 6-phosphate <=> alpha-D-Glucose 6-phosphate. alpha-D-Glucose 6-phosphate <=> D-Fructose 6-phosphate (R13199, EC 5.3.1.9). Catalysed by glucose-6-phosphate isomerase: pgi (RORB6_17380); glucose-6-phosphate isomerase, archaeal: RORB6_15085, RORB6_15090.
Step 10: alpha-D-Glucose 6-phosphate <=> beta-D-Glucose 6-phosphate (R02739, EC 5.3.1.9). Catalysed by glucose-6-phosphate isomerase: pgi; glucose-6-phosphate isomerase, archaeal: RORB6_15085, RORB6_15090.

[Reaction sequence 2]
Step 1: beta-D-Glucose 6-phosphate => D-Glucono-1,5-lactone 6-phosphate. Reaction R02736 (RORB6_02930), as in step 1 of reaction sequence 1.
Step 2: D-Glucono-1,5-lactone 6-phosphate => 6-Phospho-D-gluconate. Reaction R02035 (RORB6_11285, RORB6_16360), as in step 2 of reaction sequence 1.
Step 3: 6-Phospho-D-gluconate => 2-Dehydro-3-deoxy-6-phospho-D-gluconate. 6-Phospho-D-gluconate <=> 2-Dehydro-3-deoxy-6-phospho-D-gluconate + H2O (R02036, EC 4.2.1.12). Catalysed by phosphogluconate dehydratase: RORB6_02935.
Step 4: 2-Dehydro-3-deoxy-6-phospho-D-gluconate <=> D-Glyceraldehyde 3-phosphate + Pyruvate (R05605, EC 4.1.2.14). Catalysed by 2-dehydro-3-deoxyphosphogluconate aldolase / (4S)-4-hydroxy-2-oxoglutarate aldolase: RORB6_02940.

[Reaction sequence 3 (genes listed for only part of it)]
Step 1: D-Ribulose 5-phosphate + Formaldehyde <=> D-arabino-Hex-3-ulose 6-phosphate. Reaction R05338. No gene is listed for this step.
Step 2: D-arabino-Hex-3-ulose 6-phosphate <=> D-Fructose 6-phosphate. Reaction R05339. No gene is listed for this step.
Step 3: D-Fructose 6-phosphate => D-Fructose 1,6-bisphosphate. ATP + D-Fructose 6-phosphate <=> ADP + D-Fructose 1,6-bisphosphate (R00756, EC 2.7.1.11). Catalysed by 6-phosphofructokinase 1: RORB6_18190, RORB6_18360; 6-phosphofructokinase 2: RORB6_04025.
Step 4: D-Fructose 1,6-bisphosphate <=> D-Glyceraldehyde 3-phosphate. D-Fructose 1,6-bisphosphate <=> Glycerone phosphate + D-Glyceraldehyde 3-phosphate (R01068, EC 4.1.2.13). Catalysed by fructose-bisphosphate aldolase, class II: RORB6_18345, RORB6_22740; fructose-bisphosphate aldolase, class I: RORB6_01815, RORB6_06445.

[Further reactions]
D-Ribose 5-phosphate <=> 5-Phospho-alpha-D-ribose 1-diphosphate. ATP + D-Ribose 5-phosphate <=> AMP + 5-Phospho-alpha-D-ribose 1-diphosphate (R01049, EC 2.7.6.1). Catalysed by ribose-phosphate pyrophosphokinase: RORB6_03765.
2-Dehydro-3-deoxy-D-gluconate => 2-Dehydro-3-deoxy-6-phospho-D-gluconate. ATP + 2-Dehydro-3-deoxy-D-gluconate <=> ADP + 2-Dehydro-3-deoxy-6-phospho-D-gluconate (R01541, EC 2.7.1.45). Catalysed by 2-dehydro-3-deoxygluconokinase: RORB6_19765, RORB6_19945.
D-Fructose 1,6-bisphosphate => D-Fructose 6-phosphate. D-Fructose 1,6-bisphosphate + H2O <=> D-Fructose 6-phosphate + Orthophosphate (R00762, EC 3.1.3.11). Catalysed by fructose-1,6-bisphosphatase II: glpX (RORB6_19285); fructose-1,6-bisphosphatase I: RORB6_16435.
alpha-D-Glucose 6-phosphate <=> beta-D-Fructose 6-phosphate (R02740, EC 5.3.1.9). Catalysed by glucose-6-phosphate isomerase: pgi; glucose-6-phosphate isomerase, archaeal: RORB6_15085, RORB6_15090.
D-Gluconic acid => 6-Phospho-D-gluconate. ATP + D-Gluconic acid <=> ADP + 6-Phospho-D-gluconate (R01737, EC 2.7.1.12). Catalysed by gluconokinase: RORB6_15025, gntK (RORB6_20430).
D-Gluconic acid <=> 2-Keto-D-gluconic acid. D-Gluconic acid + NADP+ <=> 2-Keto-D-gluconic acid + NADPH + H+ (R01739, EC 1.1.1.215). Catalysed by glyoxylate/hydroxypyruvate/2-ketogluconate reductase: RORB6_19755.
D-Gluconic acid => 2-Keto-D-gluconic acid. D-Gluconic acid + FAD <=> 2-Keto-D-gluconic acid + FADH2 (R01741, EC 1.1.99.3). Catalysed by gluconate 2-dehydrogenase alpha chain: RORB6_04525; gluconate 2-dehydrogenase gamma chain: RORB6_04520.
D-Glucono-1,5-lactone => D-Gluconic acid. D-Glucono-1,5-lactone + H2O <=> D-Gluconic acid (R01519, EC 3.1.1.17). Catalysed by gluconolactonase: RORB6_19625.
D-Ribose <=> D-Ribose 5-phosphate. ATP + D-Ribose <=> ADP + D-Ribose 5-phosphate (R01051, EC 2.7.1.15). Catalysed by ribokinase: RORB6_02575, RORB6_05900, RORB6_18525, RORB6_18890.
alpha-D-Ribose 1-phosphate <=> D-Ribose 5-phosphate (R01057, EC 5.4.2.2, 5.4.2.7). Catalysed by phosphoglucomutase: RORB6_11555; phosphopentomutase: RORB6_15285.
2-Deoxy-D-ribose 1-phosphate <=> 2-Deoxy-D-ribose 5-phosphate (R02749, EC 5.4.2.7). Catalysed by phosphopentomutase: RORB6_15285.
2-Deoxy-D-ribose 5-phosphate <=> D-Glyceraldehyde 3-phosphate. 2-Deoxy-D-ribose 5-phosphate <=> D-Glyceraldehyde 3-phosphate + Acetaldehyde (R01066, EC 4.1.2.4). Catalysed by deoxyribose-phosphate aldolase: RORB6_15295.
Deoxyribose <=> 2-Deoxy-D-ribose 5-phosphate. 2-Deoxy-D-ribose 5-phosphate + ADP <=> Deoxyribose + ATP (R02750, EC 2.7.1.15). Catalysed by ribokinase: RORB6_02575, RORB6_05900, RORB6_18525, RORB6_18890.
D-Glucose => D-Glucono-1,5-lactone. D-Glucose + Ubiquinone <=> D-Glucono-1,5-lactone + Ubiquinol (R06620, EC 1.1.5.2). Catalysed by quinoprotein glucose dehydrogenase: RORB6_14535.
D-Ribose 1,5-bisphosphate => 5-Phospho-alpha-D-ribose 1-diphosphate. D-Ribose 1,5-bisphosphate + ATP <=> 5-Phospho-alpha-D-ribose 1-diphosphate + ADP (R06836, EC 2.7.4.23). Catalysed by ribose 1,5-bisphosphokinase: RORB6_17005.

Name of this pathway: Pentose phosphate pathway - Klebsiella ornithinolytica B6
KEGG pathway ror00030
Class: Metabolism > Carbohydrate metabolism

[Modules complete in this genome]
Glucuronate degradation, glucuronate => pyruvate + glyceraldehyde-3P (M00061)
Pentose phosphate pathway (Pentose phosphate cycle) (M00004)
PRPP biosynthesis, ribose-5P => PRPP (M00005)
Pentose phosphate pathway, oxidative phase, glucose-6P => ribulose-5P (M00006)
Pentose phosphate pathway, non-oxidative phase, fructose-6P => ribose-5P (M00007)
Entner-Doudoroff pathway, glucose-6P => glyceraldehyde-3P + pyruvate (M00008)
Galacturonate degradation, bacteria, galacturonate => pyruvate + glyceraldehyde-3P (M00631)
